AGORA 1.03 Bacillus thermoamylovorans: Glycolysis/gluconeogenesis
Organism: Bacillus thermoamylovorans
36 reactions and 52 genes.

1. 6-phospho-beta-glucosidase, EC 3.2.1.86
   Water + Salicin 6-phosphate -> 2-(Hydroxymethyl)phenol + D-Glucose 6-phosphate  (cytosol)
   Genes: g.239847.CDS.2750 or g.239847.CDS.3667 or g.239847.CDS.2470

2. alpha-D-Glucose 6-phosphate ketol-isomerase, EC 5.1.3.15, 5.3.1.9
   D-Glucose 6-phosphate <-> beta-D-glucose 6-phosphate  (cytosol)
   Genes: g.239847.CDS.2376

3. beta-D-Glucose 6-phosphate ketol-isomerase, EC 5.3.1.9
   beta-D-glucose 6-phosphate <-> D-Fructose 6-phosphate  (cytosol)
   Genes: g.239847.CDS.2376

4. Phosphofructokinase, EC 2.7.1.11
   ATP + D-Fructose 6-phosphate -> ADP + D-Fructose 1,6-bisphosphate + proton  (cytosol)
   Genes: g.239847.CDS.2396 or g.239847.CDS.445

5. Fructose-Bisphosphate Aldolase, EC 4.1.2.13
   D-Fructose 1,6-bisphosphate <-> Dihydroxyacetone phosphate + Glyceraldehyde 3-phosphate  (cytosol)
   Genes: (g.239847.CDS.3614 or g.239847.CDS.3508) or g.239847.CDS.1756

6. Triose-Phosphate Isomerase, EC 5.3.1.1
   Dihydroxyacetone phosphate <-> Glyceraldehyde 3-phosphate  (cytosol)
   Genes: g.239847.CDS.3072

7. Glyceraldehyde-3-Phosphate Dehydrogenase, EC 1.2.1.12, 1.2.1.59
   Glyceraldehyde 3-phosphate + Nicotinamide adenine dinucleotide + hydrogenphosphate <-> 3-Phospho-D-glyceroyl phosphate + proton + Nicotinamide adenine dinucleotide - reduced  (cytosol)
   Genes: g.239847.CDS.3417

8. Acylphosphatase, EC 3.6.1.7
   3-Phospho-D-glyceroyl phosphate + Water -> 3-Phospho-D-glycerate + proton + hydrogenphosphate  (cytosol)
   Genes: g.239847.CDS.3028

9. Phosphoglycerate Kinase, EC 2.7.2.3
   3-Phospho-D-glycerate + ATP <-> 3-Phospho-D-glyceroyl phosphate + ADP  (cytosol)
   Genes: g.239847.CDS.3671

10. Diphosphoglyceromutase, EC 5.4.2.4
   3-Phospho-D-glyceroyl phosphate <-> 2,3-bisphosphonato-D-glycerate(5-) + proton  (cytosol)
   Genes: g.239847.CDS.557

11. D-Glyceraldehyde-3-phosphate:NADP+ oxidoreductase(phosphorylating)
   Glyceraldehyde 3-phosphate + Nicotinamide adenine dinucleotide phosphate + hydrogenphosphate <-> 3-Phospho-D-glyceroyl phosphate + proton + Nicotinamide adenine dinucleotide phosphate - reduced  (cytosol)
   Genes: g.239847.CDS.2128 or g.239847.CDS.37

12. Phosphoglycerate Mutase, EC 5.4.2.1, 5.4.2.11, 5.4.2.12
   D-Glycerate 2-phosphate <-> 3-Phospho-D-glycerate  (cytosol)
   Genes: g.239847.CDS.1421 or g.239847.CDS.3008

13. Fructose-Bisphosphatase, EC 3.1.3.11
   D-Fructose 1,6-bisphosphate + Water -> D-Fructose 6-phosphate + hydrogenphosphate  (cytosol)
   Genes: (g.239847.CDS.294 or g.239847.CDS.3448) or g.239847.CDS.2125

14. Glucose-6-Phosphate Isomerase, EC 5.3.1.9
   D-Glucose 6-phosphate <-> D-Fructose 6-phosphate  (cytosol)
   Genes: g.239847.CDS.2376

15. phosphoglucomutase
   beta D-Glucose 1-phosphate <-> beta-D-glucose 6-phosphate  (cytosol)
   Genes: g.239847.CDS.3678 or g.239847.CDS.3678

16. Phosphoglucomutase, EC 5.4.2.2, 5.4.2.5, 5.4.2.8
   D-Glucose 1-phosphate <-> D-Glucose 6-phosphate  (cytosol)
   Genes: g.239847.CDS.3678

17. Salicin 6 phosphate glucohydrolase
   Water + Salicin 6-phosphate -> 2-(Hydroxymethyl)phenol + beta-D-glucose 6-phosphate  (cytosol)
   Genes: (g.239847.CDS.2750 or g.239847.CDS.3667 or g.239847.CDS.2470) or (g.239847.CDS.2470 or g.239847.CDS.2750 or g.239847.CDS.3667)

18. Arbutin 6-phosphate glucohydrolase, EC 3.2.1.86
   Arbutin 6-phosphate + Water -> D-Glucose 6-phosphate + Hydroquinone  (cytosol)
   Genes: g.239847.CDS.2470 or g.239847.CDS.2750 or g.239847.CDS.3667

19. Arbutin 6-phosphate glucohydrolase
   Arbutin 6-phosphate + Water -> beta-D-glucose 6-phosphate + Hydroquinone  (cytosol)
   Genes: (g.239847.CDS.2750 or g.239847.CDS.3667 or g.239847.CDS.2470) or (g.239847.CDS.2750 or g.239847.CDS.3667 or g.239847.CDS.2470)

20. alcohol dehydrogenase (ethanol), EC 1.1.1.1, 1.1.1.71
   ethanol + Nicotinamide adenine dinucleotide <-> acetaldehyde + proton + Nicotinamide adenine dinucleotide - reduced  (cytosol)
   Genes: (g.239847.CDS.1223 or g.239847.CDS.2282 or g.239847.CDS.3491 or g.239847.CDS.2602 or g.239847.CDS.1744 or g.239847.CDS.2917 or g.239847.CDS.1734) or (g.239847.CDS.1734 or g.239847.CDS.2602 or g.239847.CDS.1744 or g.239847.CDS.2917 or g.239847.CDS.2282 or g.239847.CDS.3491 or g.239847.CDS.1223)

21. Aldehyde Dehydrogenase (Acetaldehyde, NAD), EC 1.2.1.3, 1.2.1.5
   acetaldehyde + Water + Nicotinamide adenine dinucleotide -> acetate + 2 proton + Nicotinamide adenine dinucleotide - reduced  (cytosol)
   Genes: g.239847.CDS.1178 or g.239847.CDS.1864 or g.239847.CDS.1149 or g.239847.CDS.654 or g.239847.CDS.883 or g.239847.CDS.845

22. Acetyl Coenzyme A Synthetase, EC 6.2.1.1
   acetate + ATP + Coenzyme A -> Acetyl-CoA + AMP + Diphosphate  (cytosol)
   Genes: g.239847.CDS.2735

23. pyruvate dehydrogenase (dihydrolipoamide) reversible, EC 2.3.1.12, 2.3.1.168
   S-Acetyldihydrolipoamide + Coenzyme A <-> Acetyl-CoA + dihydrolipoamide  (cytosol)
   Genes: g.239847.CDS.1499 or g.239847.CDS.3675

24. pyruvate dehydrogenase (dihydrolipoamide dehydrogenase)
   dihydrolipoamide + Nicotinamide adenine dinucleotide -> proton + lipoamide + Nicotinamide adenine dinucleotide - reduced  (cytosol)
   Genes: g.239847.CDS.2703 or g.239847.CDS.1365 or g.239847.CDS.3252

25. pyruvate dehydrogenase (lipoamide), EC 1.2.4.1
   proton + lipoamide + pyruvate -> S-Acetyldihydrolipoamide + carbon dioxide  (cytosol)

26. 6-phospho-beta-glucosidase
   6-Phospho-beta-D-glucosyl-(1,4)-D-glucose + Water -> D-Glucose 6-phosphate + D-glucose  (cytosol)
   Genes: (g.239847.CDS.2750 or g.239847.CDS.3667 or g.239847.CDS.2470) or (g.239847.CDS.2470 or g.239847.CDS.2750 or g.239847.CDS.3667)

27. aldose 1-epimerase (glucose), reversible
   beta D-glucose <-> D-glucose  (cytosol)
   Genes: g.239847.CDS.465

28. Hexokinase (D-Glucose:ATP), EC 2.7.1.1, 2.7.1.2
   ATP + D-glucose -> ADP + D-Glucose 6-phosphate + proton  (cytosol)
   Genes: g.239847.CDS.2235

29. Enolase, EC 4.2.1.11
   D-Glycerate 2-phosphate <-> Water + Phosphoenolpyruvate  (cytosol)
   Genes: g.239847.CDS.3003 or (g.239847.CDS.301 or g.239847.CDS.482)

30. Pyruvate Kinase, EC 2.7.1.40
   ADP + proton + Phosphoenolpyruvate -> ATP + pyruvate  (cytosol)
   Genes: g.239847.CDS.2670

31. L-Lactate Dehydrogenase, EC 1.1.1.27
   (S)-lactate + Nicotinamide adenine dinucleotide <-> proton + Nicotinamide adenine dinucleotide - reduced + pyruvate  (cytosol)
   Genes: g.239847.CDS.2506 or g.239847.CDS.2506

32. Pyruvate,phosphate dikinase., EC 2.7.9.1
   ATP + hydrogenphosphate + pyruvate -> AMP + proton + Phosphoenolpyruvate + Diphosphate  (cytosol)
   Genes: g.239847.CDS.989

33. fructose-1-phosphate kinase, EC 2.7.1.56
   ATP + D-Fructose 1-phosphate -> ADP + D-Fructose 1,6-bisphosphate + proton  (cytosol)
   Genes: (g.239847.CDS.1310 and g.239847.CDS.1310) or g.239847.CDS.61

34. ATPD-glucose 6-phosphotransferase
   ATP + beta D-glucose -> ADP + beta-D-glucose 6-phosphate + proton  (cytosol)
   Genes: g.239847.CDS.2235

35. Phosphoenolpyruvate Carboxykinase (GTP)
   GTP + Oxaloacetate -> carbon dioxide + GDP + Phosphoenolpyruvate  (cytosol)
   Genes: g.239847.CDS.1352

36. Phosphofructokinase, EC 2.7.1.11, 2.7.1.144, 2.7.1.56
   ATP + D-Tagatose 6-phosphate -> ADP + proton + D-Tagatose 1,6-biphosphate  (cytosol)
   Genes: (g.239847.CDS.1310 and g.239847.CDS.1310) or g.239847.CDS.2396 or g.239847.CDS.445 or g.239847.CDS.61